# Cardiolipin Biosynthesis CL(18:1(9Z)/16:0/22:5(7Z,10Z,13Z,16Z,19Z)/18:1(9Z)) (SMP0079114, PW080130)

Organism: Bos taurus
Category: Metabolic

## Description
Cardiolipin (CL) is an important component of the inner mitochondrial membrane where it constitutes about 20% of the total lipid composition. It is essential for the optimal function of numerous enzymes that are involved in mitochondrial energy metabolism. (Wikipedia) Cardiolipin biosynthesis occurs mainly in the mitochondria, but there also exists an alternative synthesis route for CDP-diacylglycerol that takes place in the endoplasmic reticulum. This second route may supplement this pathway. All membrane-localized enzymes are coloured dark green in the image. First, dihydroxyacetone phosphate (or glycerone phosphate) from glycolysis is used by the cytosolic enzyme glycerol-3-phosphate dehydrogenase [NAD(+)] to synthesize sn-glycerol 3-phosphate. Second, the mitochondrial outer membrane enzyme glycerol-3-phosphate acyltransferase esterifies an acyl-group to the sn-1 position of sn-glycerol 3-phosphate to form 1-acyl-sn-glycerol 3-phosphate (lysophosphatidic acid or LPA). Third, the enzyme 1-acyl-sn-glycerol-3-phosphate acyltransferase converts LPA into phosphatidic acid (PA or 1,2-diacyl-sn-glycerol 3-phosphate) by esterifying an acyl-group to the sn-2 position of the glycerol backbone. PA is then transferred to the inner mitochondrial membrane to continue cardiolipin synthesis. Fourth, magnesium-dependent phosphatidate cytidylyltransferase catalyzes the conversion of PA into CDP-diacylglycerol. Fifth, CDP-diacylglycerol--glycerol-3-phosphate 3-phosphatidyltransferase synthesizes phosphatidylglycerophosphate (PGP). Sixth, phosphatidylglycerophosphatase and protein-tyrosine phosphatase dephosphorylates PGP to form phosphatidylglycerol (PG). Last, cardiolipin synthase catalyzes the synthesis of cardiolipin by transferring a phosphatidyl group from a second CDP-diacylglycerol to PG. It requires a divalent metal cation cofactor.

## Steps
1. NADH + Dihydroxyacetone phosphate + Hydrogen Ion => NAD + Glycerol 3-phosphate; enzyme: Glycerol-3-phosphate dehydrogenase [NAD(+)], cytoplasmic (GPD1)
2. Oleoyl-CoA + Glycerol 3-phosphate => Coenzyme A + LPA(18:1(9Z)/0:0); enzyme: Dihydroxyacetone phosphate acyltransferase (GNPAT)
3. LPA(18:1(9Z)/0:0) + Palmityl-CoA => Coenzyme A + PA(18:1(9Z)/16:0); enzyme: 1-acyl-sn-glycerol-3-phosphate acyltransferase delta (AGPAT4)
4. Transport: PA(18:1(9Z)/16:0) [Mitochondrial Outer Membrane] => PA(18:1(9Z)/16:0) [Mitochondrial Inner Membrane]
5. PA(18:1(9Z)/16:0) + Cytidine triphosphate => CDP-DG(18:1(9Z)/16:0) + Pyrophosphate; enzyme: Phosphatidate cytidylyltransferase 2 (CDS2); EC 2.7.7.41
6. CDP-DG(18:1(9Z)/16:0) + Glycerol 3-phosphate => Cytidine monophosphate + PGP(18:1(9Z)/16:0); enzyme: CDP-diacylglycerol--glycerol-3-phosphate 3-phosphatidyltransferase, mitochondrial (PGS1); EC 2.7.8.5
7. PGP(18:1(9Z)/16:0) + Water => PG(18:1(9Z)/16:0) + Phosphate; enzyme: Protein tyrosine phosphatase, mitochondrial 1 (PTPMT1)
8. CDP-DG(22:5(7Z,10Z,13Z,16Z,19Z)/18:1(9Z)) + PG(18:1(9Z)/16:0) => Cytidine monophosphate + CL(18:1(9Z)/16:0/22:5(7Z,10Z,13Z,16Z,19Z)/18:1(9Z)); enzyme: CRLS1 protein (CRLS1)

## Linked pathways
Glycolysis via Dihydroxyacetone phosphate

## Proteins
Glycerol-3-phosphate dehydrogenase [NAD(+)], cytoplasmic (GPD1, Q5EA88); Phosphatidate cytidylyltransferase 2 (CDS2, A0JNC1); Dihydroxyacetone phosphate acyltransferase (GNPAT, A4IF87); CDP-diacylglycerol--glycerol-3-phosphate 3-phosphatidyltransferase, mitochondrial (PGS1, Q2KJ28); CRLS1 protein (CRLS1, A5PJS7); Protein tyrosine phosphatase, mitochondrial 1 (PTPMT1, Q2NKZ7); 1-acyl-sn-glycerol-3-phosphate acyltransferase delta (AGPAT4, Q5E9R2)

## Metabolites
CDP-DG(18:1(9Z)/16:0); CDP-DG(22:5(7Z,10Z,13Z,16Z,19Z)/18:1(9Z)); CL(18:1(9Z)/16:0/22:5(7Z,10Z,13Z,16Z,19Z)/18:1(9Z)); Coenzyme A; Cytidine monophosphate; Cytidine triphosphate; Dihydroxyacetone phosphate; Glycerol 3-phosphate; Hydrogen Ion; LPA(18:1(9Z)/0:0); NAD; NADH; Oleoyl-CoA; PA(18:1(9Z)/16:0); PG(18:1(9Z)/16:0); PGP(18:1(9Z)/16:0); Palmityl-CoA; Phosphate; Pyrophosphate; Water